One subsystem of RA7 (SystemsBioinformatics/pub-data), a genome-scale metabolic model of Pseudomonas putida KT2440: 4 reactions and 3 genes.

reaction | equation | compartment | EC | gene rule | PMID
acetyl donor transporter | -> | several | - | PP_1280 | -
polymannuronate transporter | -> | several | - | PP_1283 | -
mannuronan C-5 epimerase;mannuronan C5 epimerase | Poly-beta-D-Mannuronate -> (alginate)n | system | 5.1.3.37 | PP_1283 | -
GDP-mannose 6-dehydrogenase;GDP-mannose dehydrogenase | GDP-alpha-D-mannose + 2 NAD+ + H2O -> GDP-alpha-D-mannuronate + 2 NADH + 3 H+ | system | 1.1.1.132 | PP_1288 | -

Genes: PP_1280, PP_1283, PP_1288

Subsystem: alginate biosynthesis II (bacterial)